Pathway: Ascorbate and aldarate metabolism - Pseudomonas sp. HS6
KEGG pathway pshs00053
Organism: Pseudomonas sp. HS6 (Prokaryotes > Bacteria > other Gammaproteobacteria > Pseudomonas)
Derived from the reference map by orthology, which does not show that the pathway is active here.
Class: Metabolism > Carbohydrate metabolism

## UDP-GlcA/GalA biosynthesis, UDP-Glc => UDP-GlcA => UDP-GalA (module M00999, complete in this genome)
(1) UDP-glucose => UDP-glucuronate. UDP-glucose + H2O + 2 NAD+ <=> UDP-glucuronate + 2 NADH + 2 H+ (R00286, EC 1.1.1.22). Catalysed by UDPglucose 6-dehydrogenase: JJN09_05160, JJN09_24145.
(2) UDP-glucuronate <=> UDP-D-galacturonate (R01385, EC 5.1.3.6). Catalysed by UDP-glucuronate 4-epimerase: JJN09_24140.

## Further reactions
- L-Galactose => L-Galactono-1,4-lactone. L-Galactose + NAD+ <=> L-Galactono-1,4-lactone + NADH + H+ (R07675, EC 1.1.1.122). Catalysed by D-threo-aldose 1-dehydrogenase: JJN09_08665.
- D-Glucuronolactone <=> D-Glucarate. D-Glucuronolactone + NAD+ + 2 H2O <=> D-Glucarate + NADH + H+ (R02957, EC 1.2.1.3). Catalysed by aldehyde dehydrogenase (NAD+): JJN09_12445.
- D-Glucarate <=> 5-Dehydro-4-deoxy-D-glucarate. D-Glucarate <=> 5-Dehydro-4-deoxy-D-glucarate + H2O (R02752, EC 4.2.1.40). Catalysed by glucarate dehydratase: gudD (JJN09_09685).
- 5-Dehydro-4-deoxy-D-glucarate <=> 2,5-Dioxopentanoate. 5-Dehydro-4-deoxy-D-glucarate <=> 2,5-Dioxopentanoate + H2O + CO2 (R02279, EC 4.2.1.41). Catalysed by 5-dehydro-4-deoxyglucarate dehydratase: kdgD (JJN09_03195).
- 2,5-Dioxopentanoate <=> 2-Oxoglutarate. 2,5-Dioxopentanoate + NADP+ + H2O <=> 2-Oxoglutarate + NADPH + H+ (R00264, EC 1.2.1.26, 1.2.1.3). Catalysed by aldehyde dehydrogenase (NAD+): JJN09_12445; 2,5-dioxopentanoate dehydrogenase: JJN09_07510, JJN09_12465, JJN09_26655.
- D-Glucarate <=> 2-Dehydro-3-deoxy-D-glucarate. D-Glucarate <=> 2-Dehydro-3-deoxy-D-glucarate + H2O (R08056, EC 4.2.1.40). Catalysed by glucarate dehydratase: gudD.
- L-Arabinonate <=> 2-Dehydro-3-deoxy-L-arabinonate. L-Arabinonate <=> 2-Dehydro-3-deoxy-L-arabinonate + H2O (R02522, EC 4.2.1.25). Catalysed by L-arabonate dehydrase: JJN09_26640.
- D-Galactarate <=> 5-Dehydro-4-deoxy-D-glucarate. D-Galactarate <=> 5-Dehydro-4-deoxy-D-glucarate + H2O (R05608, EC 4.2.1.42). Catalysed by galactarate dehydratase: garD (JJN09_03180).

## Modules complete in this genome
- UDP-GlcA/GalA biosynthesis, UDP-Glc => UDP-GlcA => UDP-GalA (M00999)
